One subsystem of Path2Models BMID000000142450, a genome-scale metabolic model of Lactococcus garvieae (strain Lg2): 4 reactions and 3 genes.
The model assigns no subsystems; reactions are grouped by the KEGG pathway of their KEGG reaction, so a group may be only a fragment of its pathway. Arrows are two-way because the pipeline did not curate directions.

1. protoheme ferro-lyase (protoporphyrin-forming), EC 4.99.1.1
   2 H(+) + heme b <=> Fe(2+) + Protoporphyrin  (intracellular)
   Genes: LCGL_1676
   KEGG R00310

2. L-glutamate:tRNA(Glu) ligase (AMP-forming), EC 6.1.1.17, 6.1.1.24
   ATP + L-glutamate + tRNA(Glu) <=> diphosphate(3-) + AMP + L-glutamyl-tRNA(Glu)  (intracellular)
   Genes: LCGL_0193
   KEGG R05578

3. coproporphyrinogen-III:S-adenosyl-L-methionine oxidoreductase(decarboxylating), EC 1.3.99.22
   2 CO(2) + 2 5'-deoxyadenosine + protoporphyrinogen(2-) + 2 L-methionine zwitterion <=> 2 S-adenosyl-L-methionine + coproporphyrinogen III(4-)  (intracellular)
   Genes: LCGL_1300
   KEGG R06895

4. Coproporphyrinogen:oxygen oxidoreductase(decarboxylating), EC 1.3.3.3
   2 H(+) + dioxygen + coproporphyrinogen III(4-) <=> 2 CO(2) + 2 H2O + protoporphyrinogen(2-)  (intracellular)
   Genes: LCGL_1300
   KEGG R03220

Genes: LCGL_1300, LCGL_1676, LCGL_0193

Subsystem: Porphyrin and chlorophyll metabolism